ecoli_k12 (kshitijtandon/fisabio-gapseq-workshop): Bifidobacterium shunt
Organism: an organism or community that the file does not name
37 reactions and 22 genes.

reaction | equation | compartment | EC | gene rule | PMID
ATP:D-glucose 6-phosphotransferase | D-Glucose + ATP -> H+ + ADP + D-glucose-6-phosphate | cytosol | 2.7.1.1, 2.7.1.2 | NP_414928.2 or NP_415637.1 | -
D-glucose-6-phosphate aldose-ketose-isomerase | D-glucose-6-phosphate <-> D-fructose-6-phosphate | cytosol | 5.3.1.9 | NP_418449.1 | -
D-Fructose 6-phosphate:D-glyceraldehyde-3-phosphate glycolaldehyde transferase | D-fructose-6-phosphate + Glyceraldehyde3-phosphate <-> D-Xylulose5-phosphate + D-Erythrose4-phosphate | cytosol | 2.2.1.1 | NP_416960.1 or YP_026188.1 | -
D-Ribulose-5-phosphate 3-epimerase | D-Ribulose5-phosphate <-> D-Xylulose5-phosphate | cytosol | 5.1.3.1 | NP_417845.1 | -
D-Xylulose 5-phosphate D-glyceraldehyde-3-phosphate-lyase (adding phosphate; acetyl-phosphate-forming) | Phosphate + D-Xylulose5-phosphate -> H2O + Acetylphosphate + Glyceraldehyde3-phosphate | cytosol | 4.1.2.9 | - | -
D-Glyceraldehyde-3-phosphate:NAD+ oxidoreductase(phosphorylating) | Phosphate + NAD + Glyceraldehyde3-phosphate <-> H+ + NADH + 1,3-Bisphospho-D-glycerate | cytosol | 1.2.1.12 | NP_416293.1 or NP_417402.1 | -
ATP:3-phospho-D-glycerate 1-phosphotransferase | ATP + 3-Phosphoglycerate <-> ADP + 1,3-Bisphospho-D-glycerate | cytosol | 2.7.2.3 | NP_417401.1 | -
Sedoheptulose-7-phosphate:D-glyceraldehyde-3-phosphate glycolaldehyde transferase | Glyceraldehyde3-phosphate + Sedoheptulose7-phosphate <-> ribose-5-phosphate + D-Xylulose5-phosphate | cytosol | 2.2.1.1 | NP_416960.1 or YP_026188.1 | -
D-ribose-5-phosphate aldose-ketose-isomerase | ribose-5-phosphate <-> D-Ribulose5-phosphate | cytosol | 5.3.1.6 | NP_417389.1 | -
D-ribose-5-phosphate aldose-ketose-isomerase | alpha-D-Ribose 5-phosphate <-> D-Ribulose5-phosphate | cytosol | 5.3.1.6 | NP_417389.1 | -
sedoheptulose-7-phosphate:D-glyceraldehyde-3-phosphate glycolaldehydetransferase | ribose-5-phosphate + Aminofructose 6-phosphate <-> Sedoheptulose7-phosphate + Iminoerythrose 4-phosphate | cytosol | 2.2.1.1 | NP_416960.1 or YP_026188.1 | -
sedoheptulose-7-phosphate:D-glyceraldehyde-3-phosphate glyceronetransferase | Glyceraldehyde3-phosphate + Sedoheptulose7-phosphate <-> D-fructose-6-phosphate + D-Erythrose4-phosphate | cytosol | 2.2.1.2 | NP_414549.1 or NP_416959.1 | -
beta-D-Glucose 6-phosphate ketol-isomerase | beta-D-Glucose 6-phosphate <-> D-fructose-6-phosphate | cytosol | 5.3.1.9 | NP_418449.1 | -
beta-D-Fructose 6-phosphate:D-glyceraldehyde-3-phosphate glycolaldehyde transferase | Glyceraldehyde3-phosphate + 6-O-phosphonato-beta-D-fructofuranose <-> D-Xylulose5-phosphate + D-Erythrose4-phosphate | cytosol | 2.2.1.1 | NP_416960.1 or YP_026188.1 | -
D-xylulose-5-phosphate:thiamin diphosphate glycolaldehydetransferase | TPP + D-Xylulose5-phosphate <-> Glyceraldehyde3-phosphate + 2-(1,2-Dihydroxyethyl)-TPP | cytosol | 2.2.1.1 | NP_416960.1 or YP_026188.1 | -
Sedoheptulose-7-phosphate:D-glyceraldehyde-3-phosphate glycolaldehyde transferase | Glyceraldehyde3-phosphate + Sedoheptulose7-phosphate <-> D-Xylulose5-phosphate + alpha-D-Ribose 5-phosphate | cytosol | 2.2.1.1 | NP_416960.1 or YP_026188.1 | -
sedoheptulose-7-phosphate:D-glyceraldehyde-3-phosphate glycolaldehydetransferase | Aminofructose 6-phosphate + alpha-D-Ribose 5-phosphate <-> Sedoheptulose7-phosphate + Iminoerythrose 4-phosphate | cytosol | 2.2.1.1 | NP_416960.1 or YP_026188.1 | -
D-Sedoheptulose-7-phosphate:thiamin diphosphate glycolaldehydetransferase | TPP + Sedoheptulose7-phosphate <-> ribose-5-phosphate + 2-(1,2-Dihydroxyethyl)-TPP | cytosol | 2.2.1.1 | NP_416960.1 or YP_026188.1 | -
D-Sedoheptulose-7-phosphate:thiamin diphosphate glycolaldehydetransferase | TPP + Sedoheptulose7-phosphate <-> 2-(1,2-Dihydroxyethyl)-TPP + alpha-D-Ribose 5-phosphate | cytosol | 2.2.1.1 | NP_416960.1 or YP_026188.1 | -
ATP:acetate phosphotransferase | ATP + Acetate <-> ADP + Acetylphosphate | cytosol | 2.7.2.15, 2.7.2.1 | NP_416799.1 or NP_416956.1 or NP_417585.2 | -
alpha-D-Glucose 6-phosphate ketol-isomerase | D-glucose-6-phosphate <-> beta-D-Glucose 6-phosphate | cytosol | 5.3.1.9 | NP_418449.1 | -
2-phospho-D-glycerate hydro-lyase (phosphoenolpyruvate-forming) | 2-Phospho-D-glycerate <-> H2O + Phosphoenolpyruvate | cytosol | 4.2.1.11 | NP_417259.1 | -
ATP:pyruvate 2-O-phosphotransferase | H+ + ADP + Phosphoenolpyruvate -> Pyruvate + ATP | cytosol | 2.7.1.40 | NP_416191.1 or NP_416368.1 | -
(S)-Lactate:NAD+ oxidoreductase | NAD + L-Lactate <-> H+ + Pyruvate + NADH | cytosol | 1.1.1.27 | NP_414840.1 or NP_414841.1 | -
GTP:pyruvate 2-O-phosphotransferase | H+ + Phosphoenolpyruvate + GDP -> Pyruvate + GTP | cytosol | 2.7.1.40 | NP_416191.1 or NP_416368.1 | -
CTP:pyruvate 2-O-phosphotransferase | H+ + Phosphoenolpyruvate + CDP -> Pyruvate + CTP | cytosol | 2.7.1.40 | NP_416191.1 or NP_416368.1 | -
UTP:pyruvate 2-O-phosphotransferase | H+ + UDP + Phosphoenolpyruvate -> Pyruvate + UTP | cytosol | 2.7.1.40 | NP_416191.1 or NP_416368.1 | -
ITP:pyruvate 2-O-phosphotransferase | H+ + Phosphoenolpyruvate + IDP -> Pyruvate + ITP | cytosol | 2.7.1.40 | NP_416191.1 or NP_416368.1 | -
dATP:pyruvate 2-O-phosphotransferase | H+ + Phosphoenolpyruvate + dADP -> Pyruvate + dATP | cytosol | 2.7.1.40 | NP_416191.1 or NP_416368.1 | -
dGTP:pyruvate 2-O-phosphotransferase | H+ + Phosphoenolpyruvate + dGDP -> Pyruvate + dGTP | cytosol | 2.7.1.40 | NP_416191.1 or NP_416368.1 | -
NTP:pyruvate O2-phosphotransferase | H+ + Phosphoenolpyruvate + NDP -> Pyruvate + NTP | cytosol | 2.7.1.40 | NP_416191.1 or NP_416368.1 | -
2-Phospho-D-glycerate 2,3-phosphomutase | 2-Phospho-D-glycerate <-> 3-Phosphoglycerate | cytosol | 5.4.2.12 | NP_415276.1 or NP_418069.1 | -
ATP:beta-D-glucose 6-phosphotransferase | beta-D-Glucose + ATP -> H+ + ADP + beta-D-Glucose 6-phosphate | cytosol | 2.7.1.1, 2.7.1.2 | NP_414928.2 or NP_415637.1 | -
3-Mercaptolactate:NAD+ oxidoreductase | NAD + 3-Mercaptolactate <-> H+ + NADH + Mercaptopyruvate | cytosol | 1.1.1.27 | NP_414840.1 or NP_414841.1 | -
3-Phospho-D-erythronate hydro-lyase | 3-Phospho-D-erythronate <-> H2O + Phosphoenol-4-deoxy-3-tetrulosonate | cytosol | 4.2.1.11 | NP_417259.1 | -
ATP:alpha-D-glucose 6-phosphotransferase | ATP + ALPHA-D-GLUCOSE -> H+ + ADP + 6-O-phosphonato-alpha-D-glucopyranose | cytosol | 2.7.1.1, 2.7.1.2 | NP_414928.2 or NP_415637.1 | -
alpha-D-Glucose 6-phosphate ketol-isomerase | 6-O-phosphonato-alpha-D-glucopyranose <-> 6-O-phosphonato-beta-D-fructofuranose | cytosol | 5.3.1.9 | NP_418449.1 | -